Naphthalene degradation in Companilactobacillus tucceti
Subsystem of Lactobacillus tucceti DSM 20183 (Tjmoutinho/Lactobacillus), a genome-scale metabolic model of Companilactobacillus tucceti. It holds 7 reactions and 8 genes.
The model file names no subsystems; reactions are grouped by the subsystem or pathway that their identifiers have in BiGG, VMH, KEGG or MetaCyc, so a group may be only a fragment of its pathway.

reaction | equation | compartment | EC | gene rule | PMID
rxn04723_c: rxn04723 | H2O + NAD + 3-Methylsalicylaldehyde <-> NADH + 2 H+ + 3-Methylsalicylate | cytosol | 1.2.1.- | 1423811_._3_._peg_._1301 | -
rxn04736_c: (2-naphthyl)methanol:NAD+ oxidoreductase | NAD + (2-Naphthyl)methanol <-> NADH + H+ + 2-Naphthaldehyde | cytosol | 1.1.1.1 | 1423811_._3_._peg_._1054 or 1423811_._3_._peg_._1349 or 1423811_._3_._peg_._1515 or 1423811_._3_._peg_._1654 or 1423811_._3_._peg_._1656 or 1423811_._3_._peg_._1657 or 1423811_._3_._peg_._925 | -
rxn04737_c: rxn04737 | H2O + NAD + 2-Naphthaldehyde <-> NADH + 2 H+ + 2-Naphthoic acid | cytosol | 1.2.1.- | 1423811_._3_._peg_._1301 | -
rxn02107_c: salicylaldehyde:NAD+ oxidoreductase | H2O + NAD + Salicylaldehyde <-> NADH + 2 H+ + SALC | cytosol | 1.2.1.-, 1.2.1.65 | 1423811_._3_._peg_._1301 | -
rxn04726_c: 1-hydroxymethylnaphthalene:NAD+ oxidoreductase | NAD + 1-Naphthalenemethanol <-> NADH + H+ + 1-Naphthaldehyde | cytosol | 1.1.1.1 | 1423811_._3_._peg_._1054 or 1423811_._3_._peg_._1349 or 1423811_._3_._peg_._1515 or 1423811_._3_._peg_._1654 or 1423811_._3_._peg_._1656 or 1423811_._3_._peg_._1657 or 1423811_._3_._peg_._925 | -
rxn04727_c: rxn04727 | H2O + NAD + 1-Naphthaldehyde <-> NADH + 2 H+ + 1-Naphthoic acid | cytosol | 1.2.1.- | 1423811_._3_._peg_._1301 | -
rxn04744_c: rxn04744 | H2O + NAD + 4-Hydroxymethylsalicylaldehyde <-> NADH + 2 H+ + 4-Hydroxymethylsalicylate | cytosol | 1.2.1.- | 1423811_._3_._peg_._1301 | -

Genes: 1423811_._3_._peg_._1301, 1423811_._3_._peg_._1054, 1423811_._3_._peg_._1349, 1423811_._3_._peg_._1515, 1423811_._3_._peg_._1654, 1423811_._3_._peg_._1656, 1423811_._3_._peg_._1657, 1423811_._3_._peg_._925